pentose phosphate pathway (non-oxidative branch) in Streptococcus equinus
Subsystem of Generated by homology with MetaCyc database (JunGeng/Microbiota-D3), a genome-scale metabolic model of Streptococcus equinus. It holds 4 reactions and 3 genes.

1. transketolase;D-fructose 6-phosphate:D-glyceraldehyde-3-phosphate glycolaldehydetransferase (2TRANSKETO-RXN), EC 2.2.1.1
   D-erythrose 4-phosphate + D-xylulose 5-phosphate <=> beta-D-fructofuranose 6-phosphate + D-glyceraldehyde 3-phosphate  (system)
   Genes: WP_024344627.1

2. transketolase;sedoheptulose-7-phosphate:D-glyceraldehyde-3-phosphate glycoaldehyde transferase (1TRANSKETO-RXN), EC 2.2.1.1
   Sedoheptulose7-phosphate + D-glyceraldehyde 3-phosphate <=> ribose-5-phosphate + D-xylulose 5-phosphate  (system)
   Genes: WP_024344627.1

3. ribose-5-phosphate isomerase;ribose-5-phosphate isomerase A;ribose 5-phosphate isomerase (RIB5PISOM-RXN), EC 5.3.1.6
   ribose-5-phosphate <=> D-ribulose 5-phosphate  (system)
   Genes: rpiA [WP_004231316.1]

4. ribulose-phosphate 3-epimerase;ribulose phosphate 3-epimerase;pentose-5-phosphate 3-epimerase (RIBULP3EPIM-RXN), EC 5.1.3.1
   D-ribulose 5-phosphate <=> D-xylulose 5-phosphate  (system)
   Genes: WP_024343526.1